Fatty Acid Degradation in an organism or community that the file does not name
Subsystem of Paenibacillus_SEED_model (davidarturolr/BCOM4102), a genome-scale metabolic model of an organism or community that the file does not name. It holds 3 reactions and 4 genes.
The model file names no subsystems; reactions are grouped by the subsystem or pathway that their identifiers have in BiGG, VMH, KEGG or MetaCyc, so a group may be only a fragment of its pathway.

1. (S)-3-Hydroxybutanoyl-CoA:NAD+ oxidoreductase (rxn01451_c0), EC 1.1.1.211, 1.1.1.35
   NAD + (S)-3-Hydroxybutyryl-CoA <=> NADH + H+ + Acetoacetyl-CoA  (cytosol_0)
   Genes: ((fig|6666666.757261.peg.1163 or fig|6666666.757261.peg.3122) and unknown gene) or (fig|6666666.757261.peg.3122 or fig|6666666.757261.peg.1163)

2. Acetyl-CoA:acetyl-CoA C-acetyltransferase (rxn00178_c0), EC 2.3.1.9
   2 Acetyl-CoA <=> CoA + Acetoacetyl-CoA  (cytosol_0)
   Genes: fig|6666666.757261.peg.3528 or fig|6666666.757261.peg.3528

3. primary_alcohol:NAD+ oxidoreductase (rxn05871_c0), EC 1.1.1.1, 1.1.1.71
   NAD + 1-Alcohol <=> NADH + H+ + RCHO  (cytosol_0)
   Genes: fig|6666666.757261.peg.2339

Genes: fig|6666666.757261.peg.1163, fig|6666666.757261.peg.3122, fig|6666666.757261.peg.3528, fig|6666666.757261.peg.2339